Path2Models BMID000000142594: Fatty acid degradation
Organism: Pseudomonas aeruginosa B136-33
32 reactions and 25 genes.
The model assigns no subsystems; reactions are grouped by the KEGG pathway of their KEGG reaction, so a group may be only a fragment of its pathway. Arrows are two-way because the pipeline did not curate directions.

- H(+) + palmitoyl-CoA + FAD <=> H(+) + FADH2 + (E)-hexadec-2-enoyl-CoA in the intracellular. Palmitoyl-CoA:oxygen 2-oxidoreductase (EC 1.3.3.6, 1.3.8.7, 1.3.8.8, 1.3.8.9, 1.3.99.-, 1.3.99.13, 1.3.99.3), encoded by G655_10795. KEGG R01279.
- H2O + (E)-hexadec-2-enoyl-CoA <=> (S)-3-hydroxypalmitoyl-CoA in the intracellular. (S)-3-Hydroxyhexadecanoyl-CoA hydro-lyase (EC 4.2.1.17, 4.2.1.74), encoded by G655_07585 or G655_09715 or G655_16050 or G655_16430 or G655_16485. KEGG R04738.
- H(+) + NADH(2-) + 3-oxopalmitoyl-CoA(4-) <=> NAD(+) + (S)-3-hydroxypalmitoyl-CoA in the intracellular. (S)-3-Hydroxyhexadecanoyl-CoA:NAD+ oxidoreductase (EC 1.1.1.211, 1.1.1.35), encoded by G655_09715 or G655_16485. KEGG R04737.
- H(+) + NADH(2-) + acetoacetyl-CoA(4-) <=> (S)-3-hydroxybutanoyl-CoA(4-) + NAD(+) in the intracellular. (S)-3-Hydroxybutanoyl-CoA:NAD+ oxidoreductase (EC 1.1.1.157, 1.1.1.211, 1.1.1.35), encoded by G655_09715 or G655_16485 or G655_06845 or G655_17070 or G655_28330. KEGG R01975.
- H2O + crotonoyl-CoA(4-) <=> (S)-3-hydroxybutanoyl-CoA(4-) in the intracellular. (S)-3-Hydroxybutanoyl-CoA hydro-lyase (EC 4.2.1.-, 4.2.1.116, 4.2.1.17, 4.2.1.55), encoded by G655_07585 or G655_09715 or G655_16050 or G655_16430 or G655_16485. KEGG R03026.
- (R)-3-hydroxybutanoyl-CoA(4-) <=> (S)-3-hydroxybutanoyl-CoA(4-) in the intracellular. (S)-3-Hydroxybutanoyl-CoA 3-epimerase (EC 5.1.2.3), encoded by G655_09715 or G655_16485. KEGG R03276.
- H(+) + NADH(2-) + 3-oxohexanoyl-CoA <=> (S)-3-hydroxyhexanoyl-CoA + NAD(+) in the intracellular. (S)-hydroxyhexanoyl-CoA:NAD+ oxidoreductase (EC 1.1.1.211, 1.1.1.35), encoded by G655_09715 or G655_16485. KEGG R04748.
- H2O + trans-hex-2-enoyl-CoA <=> (S)-3-hydroxyhexanoyl-CoA in the intracellular. (S)-Hydroxyhexanoyl-CoA hydro-lyase (EC 4.2.1.-, 4.2.1.17, 4.2.1.74), encoded by G655_07585 or G655_09715 or G655_16050 or G655_16430 or G655_16485. KEGG R04749.
- H(+) + NADH(2-) + 3-oxooctanoyl-CoA <=> (S)-3-hydroxyoctanoyl-CoA + NAD(+) in the intracellular. (S)-hydroxyoctanoyl-CoA:NAD+ oxidoreductase (EC 1.1.1.211, 1.1.1.35), encoded by G655_09715 or G655_16485. KEGG R04745.
- H2O + trans-oct-2-enoyl-CoA <=> (S)-3-hydroxyoctanoyl-CoA in the intracellular. (S)-Hydroxyoctanoyl-CoA hydro-lyase (EC 4.2.1.17, 4.2.1.74), encoded by G655_07585 or G655_09715 or G655_16050 or G655_16430 or G655_16485. KEGG R04746.
- H(+) + NADH(2-) + 3-oxodecanoyl-CoA <=> (S)-3-hydroxydecanoyl-CoA + NAD(+) in the intracellular. (S)-hydroxydecanoyl-CoA:NAD+ oxidoreductase (EC 1.1.1.211, 1.1.1.35), encoded by G655_09715 or G655_16485. KEGG R04743.
- H2O + trans-dec-2-enoyl-CoA <=> (S)-3-hydroxydecanoyl-CoA in the intracellular. (S)-Hydroxydecanoyl-CoA hydro-lyase (EC 4.2.1.17, 4.2.1.74), encoded by G655_07585 or G655_09715 or G655_16050 or G655_16430 or G655_16485. KEGG R04744.
- H(+) + 2 a reduced rubredoxin + NAD(+) <=> NADH(2-) + 2 an oxidized rubredoxin in the intracellular. rubredoxin:NAD+ oxidoreductase (EC 1.18.1.1, 1.18.1.3, 1.18.1.4), encoded by G655_28145. KEGG R02000.
- A + dioxygen + a reduced rubredoxin <=> H2O + an oxidized rubredoxin + a primary alcohol in the intracellular. Alkane,reduced-rubredoxin:oxygen 1-oxidoreductase (EC 1.14.15.3), encoded by G655_12135 or G655_17595. KEGG R02281.
- H2O + an oxidized rubredoxin + omega-hydroxy fatty acid <=> dioxygen + a reduced rubredoxin + fatty acid anion in the intracellular. Fatty acid,reduced rubredoxin:oxygen oxidoreductase (omega-hydroxylating) (EC 1.14.15.3), encoded by G655_12135 or G655_17595. KEGG R01347.
- H2O + an oxidized flavoprotein + omega-hydroxy fatty acid <=> a reduced flavoprotein + dioxygen + fatty acid anion in the intracellular. Fatty acid,reduced-flavoprotein:oxygen oxidoreductase (omega-hydroxylating) (EC 1.14.15.3), encoded by G655_12135 or G655_17595. KEGG R01348.
- H(+) + NADH(2-) + aldehyde <=> NAD(+) + a primary alcohol in the intracellular. primary_alcohol:NAD+ oxidoreductase (EC 1.1.1.1, 1.1.1.71), encoded by G655_06650 or G655_13985 or G655_28540. KEGG R00623, R07326.
- H(+) + NADH(2-) + 3-oxolauroyl-CoA <=> (S)-3-hydroxylauroyl-CoA + NAD(+) in the intracellular. (S)-3-hydroxydodecanoyl-CoA:NAD+ oxidoreductase (EC 1.1.1.211, 1.1.1.35), encoded by G655_09715 or G655_16485. KEGG R04741.
- H2O + trans-dodec-2-enoyl-CoA(4-) <=> (S)-3-hydroxylauroyl-CoA in the intracellular. (S)-3-Hydroxydodecanoyl-CoA hydro-lyase (EC 4.2.1.17, 4.2.1.74), encoded by G655_07585 or G655_09715 or G655_16050 or G655_16430 or G655_16485. KEGG R04170.
- H(+) + NADH(2-) + 3-oxotetradecanoyl-CoA <=> (S)-3-hydroxytetradecanoyl-CoA + NAD(+) in the intracellular. (S)-3-Hydroxytetradecanoyl-CoA:NAD+ oxidoreductase (EC 1.1.1.211, 1.1.1.35), encoded by G655_09715 or G655_16485. KEGG R04739.
- H2O + trans-tetradec-2-enoyl-CoA <=> (S)-3-hydroxytetradecanoyl-CoA in the intracellular. (S)-3-Hydroxytetradecanoyl-CoA hydro-lyase (EC 4.2.1.17, 4.2.1.74), encoded by G655_07585 or G655_09715 or G655_16050 or G655_16430 or G655_16485. KEGG R04740.
- H(+) + myristoyl-CoA(4-) + FAD <=> H(+) + FADH2 + trans-tetradec-2-enoyl-CoA in the intracellular. Tetradecanoyl-CoA:(acceptor) 2,3-oxidoreductase (EC 1.3.3.6, 1.3.8.7, 1.3.8.8, 1.3.8.9, 1.3.99.-, 1.3.99.13, 1.3.99.3), encoded by G655_10795. KEGG R03990.
- H(+) + lauroyl-CoA(4-) + FAD <=> H(+) + FADH2 + trans-dodec-2-enoyl-CoA(4-) in the intracellular. Lauroyl-CoA:(acceptor) 2,3-oxidoreductase (EC 1.3.3.6, 1.3.8.7, 1.3.8.8, 1.3.99.-, 1.3.99.13, 1.3.99.3), encoded by G655_10795. KEGG R03857.
- H(+) + FADH2 + trans-dec-2-enoyl-CoA <=> H(+) + decanoyl-CoA + FAD in the intracellular. Decanoyl-CoA:(acceptor) 2,3-oxidoreductase (EC 1.3.3.6, 1.3.8.7, 1.3.8.8, 1.3.99.-, 1.3.99.13, 1.3.99.3), encoded by G655_10795. KEGG R04754.
- H(+) + octanoyl-CoA(4-) + FAD <=> H(+) + FADH2 + trans-oct-2-enoyl-CoA in the intracellular. Octanoyl-CoA:oxygen 2-oxidoreductase (EC 1.3.3.6, 1.3.8.7, 1.3.8.8, 1.3.99.-, 1.3.99.13, 1.3.99.3), encoded by G655_10795. KEGG R03777.
- H(+) + FADH2 + trans-hex-2-enoyl-CoA <=> H(+) + hexanoyl-CoA + FAD in the intracellular. Hexanoyl-CoA:(acceptor) 2,3-oxidoreductase (EC 1.3.3.6, 1.3.8.1, 1.3.8.7, 1.3.8.8, 1.3.99.-, 1.3.99.13, 1.3.99.2, 1.3.99.3), encoded by G655_10795. KEGG R04751.
- H(+) + crotonoyl-CoA(4-) + FADH2 <=> H(+) + butanoyl-CoA + FAD in the intracellular. Butanoyl-CoA:oxygen 2-oxidoreductase (EC 1.3.3.6, 1.3.8.1, 1.3.8.7, 1.3.99.-, 1.3.99.2, 1.3.99.3), encoded by G655_10795. KEGG R01175.
- CoA + 3-oxohexanoyl-CoA <=> acetyl-CoA(4-) + butanoyl-CoA in the intracellular. butanoyl-CoA:acetyl-CoA C-butanoyltransferase (EC 2.3.1.155, 2.3.1.16, 2.3.1.9), encoded by G655_05055 or G655_06850 or G655_07445 or G655_12250 or G655_15100 or G655_16490 or G655_25210. KEGG R01177.
- CoA + acetoacetyl-CoA(4-) <=> 2 acetyl-CoA(4-) in the intracellular. Acetyl-CoA:acetyl-CoA C-acetyltransferase (EC 2.3.1.16, 2.3.1.9), encoded by G655_05055 or G655_06850 or G655_07445 or G655_12250 or G655_15100 or G655_16490 or G655_25210. KEGG R00238.
- trans,cis-Lauro-2,6-dienoyl-CoA <=> cis,cis-3,6-Dodecadienoyl-CoA in the intracellular. cis,cis-3,6-Dodecadienoyl-CoA delta3-cis-delta2-trans-isomerase (EC 5.3.3.8), encoded by G655_09715 or G655_16485. KEGG R04756.
- H(+) + CO(2) + crotonoyl-CoA(4-) + FADH2 <=> 2 H(+) + glutaryl-CoA(5-) + FAD in the intracellular. Glutaryl-CoA:(acceptor) 2,3-oxidoreductase (decarboxylating) (EC 1.3.8.6, 1.3.99.7), encoded by G655_02265. KEGG R02487.
- diphosphate(3-) + AMP + palmitoyl-CoA <=> palmitate + CoA + ATP in the intracellular. Palmitate:CoA ligase (AMP-forming) (EC 6.2.1.12, 6.2.1.3), encoded by G655_08275 or G655_08280. KEGG R01280.